# Cardiolipin Biosynthesis CL(a-15:0/i-20:0/i-20:0/a-21:0) (SMP0478425)

Organism: Homo sapiens
Category: Metabolite Pathway / Metabolic

## Reactions among these elements
1. Dihydroxyacetone phosphate + NADH => Glycerol 3-phosphate + NAD; enzyme: Glycerol-3-phosphate dehydrogenase [NAD(+)], cytoplasmic (GPD1)

## Proteins
Glycerol-3-phosphate dehydrogenase [NAD(+)], cytoplasmic (GPD1, P21695); 1-Acyl-sn-glycerol-3-phosphate acyltransferase epsilon (AGPAT5, Q9NUQ2); Phosphatidate cytidylyltransferase 2 (CDS2, O95674); CDP-diacylglycerol--glycerol-3-phosphate 3-phosphatidyltransferase, mitochondrial (PGS1, Q32NB8); Phosphatidylglycerophosphatase and protein-tyrosine phosphatase 1 (PTPMT1, Q8WUK0); Cardiolipin synthase (CRLS1, Q9UJA2); Glycerol-3-phosphate acyltransferase

## Genes in the diagram
GPAM

## Metabolites
Anteisopentadecanoyl-CoA; CDP-DG(a-15:0/i-20:0); CDP-DG(i-20:0/a-21:0); Coenzyme A; Cytidine monophosphate; Cytidine triphosphate; Dihydroxyacetone phosphate; Glycerol 3-phosphate; Hydrogen Ion; Isoeicosanoyl-CoA; NAD; NADH; PG(16:0/16:0); Phosphate; Pyrophosphate; Water

## Description
Cardiolipin (CL) is an important component of the inner mitochondrial membrane where it constitutes about 20% of the total lipid composition. It is essential for the optimal function of numerous enzymes that are involved in mitochondrial energy metabolism (Wikipedia). Cardiolipin biosynthesis occurs mainly in the mitochondria, but there also exists an alternative synthesis route for CDP-diacylglycerol that takes place in the endoplasmic reticulum. This second route may supplement this pathway. All membrane-localized enzymes are coloured dark green in the image. First, dihydroxyacetone phosphate (or glycerone phosphate) from glycolysis is used by the cytosolic enzyme glycerol-3-phosphate dehydrogenase [NAD(+)] to synthesize sn-glycerol 3-phosphate. Second, the mitochondrial outer membrane enzyme glycerol-3-phosphate acyltransferase esterifies an acyl-group to the sn-1 position of sn-glycerol 3-phosphate to form 1-acyl-sn-glycerol 3-phosphate (lysophosphatidic acid or LPA). Third, the enzyme 1-acyl-sn-glycerol-3-phosphate acyltransferase converts LPA into phosphatidic acid (PA or 1,2-diacyl-sn-glycerol 3-phosphate) by esterifying an acyl-group to the sn-2 position of the glycerol backbone. PA is then transferred to the inner mitochondrial membrane to continue cardiolipin synthesis. Fourth, magnesium-dependent phosphatidate cytidylyltransferase catalyzes the conversion of PA into CDP-diacylglycerol. Fifth, CDP-diacylglycerol--glycerol-3-phosphate 3-phosphatidyltransferase synthesizes phosphatidylglycerophosphate (PGP). Sixth, phosphatidylglycerophosphatase and protein-tyrosine phosphatase dephosphorylates PGP to form phosphatidylglycerol (PG). Last, cardiolipin synthase catalyzes the synthesis of cardiolipin by transferring a phosphatidyl group from a second CDP-diacylglycerol to PG. It requires a divalent metal cation cofactor.

## References
PMID 16678169, PMID 21173190, PMID 22409430, PMID 24549054, PMID 7772607, PMID 14702039, PMID 17974005